Carbon metabolism - Corynebacterium guangdongense
KEGG pathway cgf01200
Organism: Corynebacterium guangdongense (Prokaryotes > Bacteria > Actinomycetota > Corynebacterium)
Genes are placed on KEGG's reference pathway by orthology. The organism may not use every step.
Class: Pathway map

Carbon metabolism is the most basic aspect of life. This map presents an overall view of central carbon metabolism, where the number of carbons is shown for each compound denoted by a circle, excluding a cofactor (CoA, CoM, THF, or THMPT) that is replaced by an asterisk. The map contains carbon utilization pathways of glycolysis (map00010), pentose phosphate pathway (map00030), and citrate cycle (map00020), and six known carbon fixation pathways (map00710 and map00720) as well as some pathways of methane metabolism (map00680). The six carbon fixation pathways are: (1) reductive pentose phosphate cycle (Calvin cycle) in plants and cyanobacteria that perform oxygenic photosynthesis, (2) reductive citrate cycle in photosynthetic green sulfur bacteria and some chemolithoautotrophs, (3) 3-hydroxypropionate bi-cycle in photosynthetic green nonsulfur bacteria, two variants of 4-hydroxybutyrate pathways in Crenarchaeota called (4) hydroxypropionate-hydroxybutyrate cycle and (5) dicarboxylate-hydroxybutyrate cycle, and (6) reductive acetyl-CoA pathway in methanogenic bacteria.

Pentose phosphate pathway (Pentose phosphate cycle) (module M00004, complete in this genome):
1. beta-D-Glucose 6-phosphate => D-Glucono-1,5-lactone 6-phosphate. beta-D-Glucose 6-phosphate + NADP+ <=> D-Glucono-1,5-lactone 6-phosphate + NADPH + H+ (R02736, EC 1.1.1.363, 1.1.1.49). Catalysed by glucose-6-phosphate 1-dehydrogenase: zwf1 (CGUA_06930), zwf2 (CGUA_09750). Alternatively: beta-D-Glucose 6-phosphate + NAD+ <=> D-Glucono-1,5-lactone 6-phosphate + NADH + H+ (R10907, EC 1.1.1.363). Catalysed by glucose-6-phosphate 1-dehydrogenase: zwf1, zwf2.
2. D-Glucono-1,5-lactone 6-phosphate => 6-Phospho-D-gluconate. D-Glucono-1,5-lactone 6-phosphate + H2O <=> 6-Phospho-D-gluconate (R02035, EC 3.1.1.31). Catalysed by 6-phosphogluconolactonase: pgl (CGUA_06940).
3. 6-Phospho-D-gluconate => D-Ribulose 5-phosphate. 6-Phospho-D-gluconate + NADP+ <=> D-Ribulose 5-phosphate + CO2 + NADPH + H+ (R01528, EC 1.1.1.44). Catalysed by 6-phosphogluconate dehydrogenase: gndA (CGUA_06530). Alternatively: 6-Phospho-D-gluconate + NAD+ <=> D-Ribulose 5-phosphate + CO2 + NADH + H+ (R10221, EC 1.1.1.343). Catalysed by 6-phosphogluconate dehydrogenase: gndA.
4. D-Ribulose 5-phosphate <=> D-Xylulose 5-phosphate (R01529, EC 5.1.3.1). Catalysed by ribulose-phosphate 3-epimerase: rpe (CGUA_07010).
5. From the product of step 3: D-Ribulose 5-phosphate <=> D-Ribose 5-phosphate. D-Ribose 5-phosphate <=> D-Ribulose 5-phosphate (R01056, EC 5.3.1.6). Catalysed by ribose 5-phosphate isomerase B: ywlF (CGUA_04800), rpiB (CGUA_10585).
6. D-Ribose 5-phosphate + D-Xylulose 5-phosphate <=> Sedoheptulose 7-phosphate + D-Glyceraldehyde 3-phosphate. Sedoheptulose 7-phosphate + D-Glyceraldehyde 3-phosphate <=> D-Ribose 5-phosphate + D-Xylulose 5-phosphate (R01641, EC 2.2.1.1). Catalysed by transketolase: tkt (CGUA_06920).
7. Sedoheptulose 7-phosphate + D-Glyceraldehyde 3-phosphate <=> D-Erythrose 4-phosphate + D-Fructose 6-phosphate (R08575, EC 2.2.1.2). Catalysed by transaldolase: tal (CGUA_06925).
8. D-Erythrose 4-phosphate + D-Xylulose 5-phosphate <=> D-Fructose 6-phosphate + D-Glyceraldehyde 3-phosphate. D-Fructose 6-phosphate + D-Glyceraldehyde 3-phosphate <=> D-Erythrose 4-phosphate + D-Xylulose 5-phosphate (R01067, EC 2.2.1.1). Catalysed by transketolase: tkt.
9. D-Fructose 6-phosphate <=> alpha-D-Glucose 6-phosphate. alpha-D-Glucose 6-phosphate <=> D-Fructose 6-phosphate (R13199, EC 5.3.1.9). Catalysed by glucose-6-phosphate isomerase: pgi (CGUA_03975).
10. alpha-D-Glucose 6-phosphate <=> beta-D-Glucose 6-phosphate (R02739, EC 5.3.1.9). Catalysed by glucose-6-phosphate isomerase: pgi.

Glycolysis (Embden-Meyerhof pathway), glucose => pyruvate (module M00001, complete in this genome):
1. alpha-D-Glucose => alpha-D-Glucose 6-phosphate. ATP + alpha-D-Glucose <=> ADP + alpha-D-Glucose 6-phosphate (R01786, EC 2.7.1.2). Catalysed by glucokinase: glkA (CGUA_08815). Alternatively: Polyphosphate + alpha-D-Glucose <=> Polyphosphate + alpha-D-Glucose 6-phosphate (R02189, EC 2.7.1.63). Catalysed by polyphosphate glucokinase: ppgK (CGUA_07470).
2. alpha-D-Glucose 6-phosphate <=> D-Fructose 6-phosphate. Reaction R13199 (pgi), as in step 9 of module M00004.
3. D-Fructose 6-phosphate => D-Fructose 1,6-bisphosphate. ATP + D-Fructose 6-phosphate <=> ADP + D-Fructose 1,6-bisphosphate (R00756, EC 2.7.1.11). Catalysed by ATP-dependent phosphofructokinase / diphosphate-dependent phosphofructokinase: pfkA (CGUA_05735).
4. D-Fructose 1,6-bisphosphate <=> Glycerone phosphate + D-Glyceraldehyde 3-phosphate (R01068, EC 4.1.2.13). Catalysed by fructose-bisphosphate aldolase, class II: fba (CGUA_11915).
5. Glycerone phosphate <=> D-Glyceraldehyde 3-phosphate. D-Glyceraldehyde 3-phosphate <=> Glycerone phosphate (R01015, EC 5.3.1.1). Catalysed by triosephosphate isomerase (TIM): tpiA (CGUA_06950).
6. D-Glyceraldehyde 3-phosphate <=> 3-Phospho-D-glyceroyl phosphate. D-Glyceraldehyde 3-phosphate + Orthophosphate + NAD+ <=> 3-Phospho-D-glyceroyl phosphate + NADH + H+ (R01061, EC 1.2.1.12). Catalysed by glyceraldehyde 3-phosphate dehydrogenase (phosphorylating): gap1 (CGUA_04275), gap2 (CGUA_06960).
7. 3-Phospho-D-glyceroyl phosphate <=> 3-Phospho-D-glycerate. ATP + 3-Phospho-D-glycerate <=> ADP + 3-Phospho-D-glyceroyl phosphate (R01512, EC 2.7.2.3). Catalysed by phosphoglycerate kinase: pgk (CGUA_06955).
8. 3-Phospho-D-glycerate <=> 2-Phospho-D-glycerate. 2-Phospho-D-glycerate <=> 3-Phospho-D-glycerate (R01518, EC 5.4.2.11). Catalysed by 2,3-bisphosphoglycerate-dependent phosphoglycerate mutase: gpmA (CGUA_01955).
9. 2-Phospho-D-glycerate <=> Phosphoenolpyruvate. 2-Phospho-D-glycerate <=> Phosphoenolpyruvate + H2O (R00658, EC 4.2.1.11). Catalysed by enolase 1/2/3: eno (CGUA_04480).
10. Phosphoenolpyruvate => Pyruvate. ATP + Pyruvate <=> ADP + Phosphoenolpyruvate (R00200, EC 2.7.1.40). Catalysed by pyruvate kinase: pyk1 (CGUA_08370), pyk2 (CGUA_12560).

Citrate cycle (TCA cycle, Krebs cycle) (module M00009, complete in this genome):
1. Acetyl-CoA + Oxaloacetate <=> Citrate. Citrate + CoA <=> Acetyl-CoA + H2O + Oxaloacetate (R00351, EC 2.3.3.1, 2.3.3.5). Catalysed by citrate synthase: gltA2 (CGUA_03870); 2-methylcitrate synthase: prpC2 (CGUA_03180).
2. Citrate => Isocitrate. Citrate <=> cis-Aconitate + H2O (R01325, EC 4.2.1.3). Catalysed by aconitate hydratase A / 2-methylisocitrate dehydratase: acn (CGUA_06815). Then: Isocitrate <=> cis-Aconitate + H2O (R01900, EC 4.2.1.3). Catalysed by aconitate hydratase A / 2-methylisocitrate dehydratase: acn. Alternatively: Citrate <=> Isocitrate (R01324, EC 4.2.1.3). Catalysed by aconitate hydratase A / 2-methylisocitrate dehydratase: acn.
3. Isocitrate => 2-Oxoglutarate. Isocitrate + NADP+ <=> Oxalosuccinate + NADPH + H+ (R01899, EC 1.1.1.42). Catalysed by isocitrate dehydrogenase: icd (CGUA_03005). Then: Oxalosuccinate <=> 2-Oxoglutarate + CO2 (R00268, EC 1.1.1.42). Catalysed by isocitrate dehydrogenase: icd. Alternatively: Isocitrate + NADP+ <=> 2-Oxoglutarate + CO2 + NADPH + H+ (R00267, EC 1.1.1.42). Catalysed by isocitrate dehydrogenase: icd.
4. 2-Oxoglutarate + Enzyme N6-(lipoyl)lysine => [Dihydrolipoyllysine-residue succinyltransferase] S-succinyldihydrolipoyllysine. 2-Oxoglutarate + Thiamin diphosphate <=> 3-Carboxy-1-hydroxypropyl-ThPP + CO2 (R00621, EC 1.2.4.2). Catalysed by multifunctional 2-oxoglutarate metabolism enzyme: odhA (CGUA_05160). Then: 3-Carboxy-1-hydroxypropyl-ThPP + Enzyme N6-(lipoyl)lysine <=> [Dihydrolipoyllysine-residue succinyltransferase] S-succinyldihydrolipoyllysine + Thiamin diphosphate (R03316, EC 1.2.4.2). Catalysed by multifunctional 2-oxoglutarate metabolism enzyme: odhA. Alternatively: 2-Oxoglutarate + Enzyme N6-(lipoyl)lysine <=> [Dihydrolipoyllysine-residue succinyltransferase] S-succinyldihydrolipoyllysine + CO2 (R01700, EC 1.2.4.2). Catalysed by multifunctional 2-oxoglutarate metabolism enzyme: odhA.
5. [Dihydrolipoyllysine-residue succinyltransferase] S-succinyldihydrolipoyllysine => Succinyl-CoA + Enzyme N6-(dihydrolipoyl)lysine. Succinyl-CoA + Enzyme N6-(dihydrolipoyl)lysine <=> CoA + [Dihydrolipoyllysine-residue succinyltransferase] S-succinyldihydrolipoyllysine (R02570, EC 2.3.1.61). Catalysed by multifunctional 2-oxoglutarate metabolism enzyme: odhA.
6. Enzyme N6-(dihydrolipoyl)lysine => Enzyme N6-(lipoyl)lysine. Enzyme N6-(dihydrolipoyl)lysine + NAD+ <=> Enzyme N6-(lipoyl)lysine + NADH + H+ (R07618, EC 1.8.1.4). Catalysed by dihydrolipoyl dehydrogenase: lpd (CGUA_01400).
7. Succinyl-CoA <=> Succinate. ATP + Succinate + CoA <=> ADP + Orthophosphate + Succinyl-CoA (R00405, EC 6.2.1.5). Catalysed by succinyl-CoA synthetase alpha subunit: sucD (CGUA_00285); succinyl-CoA synthetase beta subunit: sucC (CGUA_00290). Alternatively: Succinyl-CoA + Acetate <=> Acetyl-CoA + Succinate (R10343, EC 2.8.3.18). Catalysed by succinyl-CoA:acetate CoA-transferase: cat1 (CGUA_03720), cat2 (CGUA_11170).
8. Succinate <=> Fumarate. Quinone + Succinate <=> Hydroquinone + Fumarate (R02164, EC 1.3.5.1). Catalysed by succinate dehydrogenase flavoprotein subunit: frdA (CGUA_01415); succinate dehydrogenase iron-sulfur subunit: frdB (CGUA_01420); succinate dehydrogenase cytochrome b subunit: CGUA_01410.
9. Fumarate <=> (S)-Malate. (S)-Malate <=> Fumarate + H2O (R01082, EC 4.2.1.2). Catalysed by fumarate hydratase, class II: fumC (CGUA_04620).
10. (S)-Malate => Oxaloacetate. (S)-Malate + NAD+ <=> Oxaloacetate + NADH + H+ (R00342, EC 1.1.1.37). Catalysed by malate dehydrogenase: mdh (CGUA_10280). Alternatively: (S)-Malate + Quinone <=> Oxaloacetate + Hydroquinone (R00361, EC 1.1.5.4). Catalysed by malate dehydrogenase (quinone): mqo (CGUA_07910).

Methylcitrate cycle (module M00982, complete in this genome):
1. Oxaloacetate + Propanoyl-CoA <=> 2-Methylcitrate. 2-Methylcitrate + CoA <=> Propanoyl-CoA + Oxaloacetate + H2O (R00931, EC 2.3.3.5). Catalysed by 2-methylcitrate synthase: prpC2.
2. 2-Methylcitrate => 2-Methyl-trans-aconitate. Reaction R11263. No gene is listed for this step.
3. 2-Methyl-trans-aconitate => (Z)-But-2-ene-1,2,3-tricarboxylate. Reaction R11264. No gene is listed for this step.
* Alternative to steps 2-3: 2-Methylcitrate => (Z)-But-2-ene-1,2,3-tricarboxylate. 2-Methylcitrate <=> (Z)-But-2-ene-1,2,3-tricarboxylate + H2O (R04424, EC 4.2.1.79). Catalysed by 2-methylcitrate dehydratase: prpD (CGUA_03170).
4. (Z)-But-2-ene-1,2,3-tricarboxylate <=> (2S,3R)-3-Hydroxybutane-1,2,3-tricarboxylate. (2S,3R)-3-Hydroxybutane-1,2,3-tricarboxylate <=> (Z)-But-2-ene-1,2,3-tricarboxylate + H2O (R04425, EC 4.2.1.99). Catalysed by aconitate hydratase A / 2-methylisocitrate dehydratase: acn.
5. (2S,3R)-3-Hydroxybutane-1,2,3-tricarboxylate <=> Succinate. (2S,3R)-3-Hydroxybutane-1,2,3-tricarboxylate <=> Pyruvate + Succinate (R00409, EC 4.1.3.30). Catalysed by isocitrate/methylisocitrate lyase: aceA (CGUA_03135); methylisocitrate lyase: bcpA (CGUA_03175).
6. Succinate <=> Fumarate. Reaction R02164 (frdA, frdB, CGUA_01410), as in step 8 of module M00009.
7. Fumarate <=> (S)-Malate. Reaction R01082 (fumC), as in step 9 of module M00009.
8. (S)-Malate => Oxaloacetate. Reaction R00342 (mdh), as in step 10 of module M00009. Alternatively: Reaction R00361 (mqo), as in step 10 of module M00009.

Glyoxylate cycle (module M00012, complete in this genome):
1. Acetyl-CoA + Oxaloacetate <=> Citrate. Reaction R00351 (gltA2, prpC2), as in step 1 of module M00009.
2. Citrate => cis-Aconitate. Reaction R01325 (acn), as in step 2 of module M00009.
3. cis-Aconitate => Isocitrate. Reaction R01900 (acn), as in step 2 of module M00009.
4. Isocitrate => Glyoxylate. Isocitrate <=> Succinate + Glyoxylate (R00479, EC 4.1.3.1). Catalysed by isocitrate/methylisocitrate lyase: aceA.
5. Acetyl-CoA + Glyoxylate <=> (S)-Malate. (S)-Malate + CoA <=> Acetyl-CoA + H2O + Glyoxylate (R00472, EC 2.3.3.9). Catalysed by malate synthase: glcB (CGUA_03130).
6. (S)-Malate <=> Oxaloacetate. Reaction R00342 (mdh), as in step 10 of module M00009.

Glycine cleavage system (module M00621, complete in this genome):
1. Glycine + Lipoylprotein <=> [Protein]-S8-aminomethyldihydrolipoyllysine + CO2 (R03425, EC 1.4.4.2). Catalysed by glycine cleavage system P protein (glycine dehydrogenase): gcvP (CGUA_08915).
2. [Protein]-S8-aminomethyldihydrolipoyllysine + Tetrahydrofolate <=> Dihydrolipoylprotein + 5,10-Methylenetetrahydrofolate + Ammonia (R04125, EC 2.1.2.10). Catalysed by glycine cleavage system T protein (aminomethyltransferase): gcvT1 (CGUA_08910), gcvT2 (CGUA_08920).
3. Dihydrolipoylprotein => Lipoylprotein. Dihydrolipoylprotein + NAD+ <=> Lipoylprotein + NADH + H+ (R03815, EC 1.8.1.4). Catalysed by dihydrolipoyl dehydrogenase: lpd.
4. From the substrate of step 2: Glycine + Tetrahydrofolate => Ammonia + 5,10-Methylenetetrahydrofolate. Glycine + Tetrahydrofolate + NAD+ <=> 5,10-Methylenetetrahydrofolate + Ammonia + CO2 + NADH + H+ (R01221, EC 1.4.1.27). Catalysed by glycine cleavage system P protein (glycine dehydrogenase): gcvP; dihydrolipoyl dehydrogenase: lpd; glycine cleavage system T protein (aminomethyltransferase): gcvT1, gcvT2; glycine cleavage system H protein: gcvH (CGUA_08925).

Serine biosynthesis, glycerate-3P => serine (module M00020, complete in this genome):
1. 3-Phospho-D-glycerate => 3-Phosphonooxypyruvate. 3-Phospho-D-glycerate + NAD+ <=> 3-Phosphonooxypyruvate + NADH + H+ (R01513, EC 1.1.1.95). Catalysed by D-3-phosphoglycerate dehydrogenase / 2-oxoglutarate reductase: serA (CGUA_05850).
2. 3-Phosphonooxypyruvate => O-Phospho-L-serine. O-Phospho-L-serine + 2-Oxoglutarate <=> 3-Phosphonooxypyruvate + L-Glutamate (R04173, EC 2.6.1.52). Catalysed by phosphoserine aminotransferase: serC (CGUA_03865).
3. O-Phospho-L-serine => L-Serine. O-Phospho-L-serine + H2O <=> L-Serine + Orthophosphate (R00582, EC 3.1.3.3). Catalysed by phosphoserine phosphatase: serB3 (CGUA_10950).

Cysteine biosynthesis, serine => cysteine (module M00021, complete in this genome):
1. L-Serine => O-Acetyl-L-serine. L-Serine + Acetyl-CoA <=> O-Acetyl-L-serine + CoA (R00586, EC 2.3.1.30). Catalysed by serine O-acetyltransferase: cysE (CGUA_11105).
2. O-Acetyl-L-serine + Hydrogen sulfide => L-Cysteine. O-Acetyl-L-serine + Hydrogen sulfide <=> L-Cysteine + Acetate (R00897, EC 2.5.1.47). Catalysed by cysteine synthase: cysK1 (CGUA_11100).

Phosphate acetyltransferase-acetate kinase pathway, acetyl-CoA => acetate (module M00579, complete in this genome):
1. Acetyl-CoA <=> Acetyl phosphate. Acetyl-CoA + Orthophosphate <=> CoA + Acetyl phosphate (R00230, EC 2.3.1.8). Catalysed by phosphate acetyltransferase: pta (CGUA_11850).
2. Acetyl phosphate <=> Acetate. ATP + Acetate <=> ADP + Acetyl phosphate (R00315, EC 2.7.2.1). Catalysed by acetate kinase: ackA (CGUA_11845).

Reductive pentose phosphate cycle (Calvin cycle) (module M00165, partly present):
1. CO2 + D-Ribulose 1,5-bisphosphate => 3-Phospho-D-glycerate. Reaction R00024. No gene is listed for this step.
2. 3-Phospho-D-glycerate <=> 3-Phospho-D-glyceroyl phosphate. Reaction R01512 (pgk), as in step 7 of module M00001.
3. 3-Phospho-D-glyceroyl phosphate <=> D-Glyceraldehyde 3-phosphate. Reaction R01061 (gap1, gap2), as in step 6 of module M00001.
4. D-Glyceraldehyde 3-phosphate <=> Glycerone phosphate. Reaction R01015 (tpiA), as in step 5 of module M00001.
5. D-Glyceraldehyde 3-phosphate + Glycerone phosphate <=> D-Fructose 1,6-bisphosphate. Reaction R01068 (fba), as in step 4 of module M00001.
6. D-Fructose 1,6-bisphosphate => D-Fructose 6-phosphate. D-Fructose 1,6-bisphosphate + H2O <=> D-Fructose 6-phosphate + Orthophosphate (R00762, EC 3.1.3.11). Catalysed by fructose-1,6-bisphosphatase II: glpX (CGUA_04625).
7. D-Fructose 6-phosphate + D-Glyceraldehyde 3-phosphate <=> D-Erythrose 4-phosphate + D-Xylulose 5-phosphate. Reaction R01067 (tkt), as in step 8 of module M00004.
8. D-Erythrose 4-phosphate + Glycerone phosphate => Sedoheptulose 1,7-bisphosphate. Sedoheptulose 1,7-bisphosphate <=> Glycerone phosphate + D-Erythrose 4-phosphate (R01829, EC 4.1.2.13). Catalysed by fructose-bisphosphate aldolase, class II: fba.
9. From the product of step 7: D-Erythrose 4-phosphate + D-Fructose 6-phosphate <=> Sedoheptulose 7-phosphate + D-Glyceraldehyde 3-phosphate. Reaction R08575 (tal), as in step 7 of module M00004.
10. From the product of step 8: Sedoheptulose 1,7-bisphosphate => Sedoheptulose 7-phosphate. Reaction R01845. No gene is listed for this step.
11. Sedoheptulose 7-phosphate + D-Glyceraldehyde 3-phosphate <=> D-Ribose 5-phosphate + D-Xylulose 5-phosphate. Reaction R01641 (tkt), as in step 6 of module M00004.
12. D-Ribose 5-phosphate <=> D-Ribulose 5-phosphate. Reaction R01056 (ywlF, rpiB), as in step 5 of module M00004.
13. From the product of step 11: D-Xylulose 5-phosphate <=> D-Ribulose 5-phosphate. Reaction R01529 (rpe), as in step 4 of module M00004.
14. D-Ribulose 5-phosphate => D-Ribulose 1,5-bisphosphate. Reaction R01523. No gene is listed for this step.

Reductive citrate cycle (Arnon-Buchanan cycle) (module M00173, partly present):
1. Acetyl-CoA <=> Pyruvate. Reaction R01196 or R10866. No gene is listed for this step.
2. Pyruvate => Phosphoenolpyruvate. ATP + Pyruvate + H2O <=> AMP + Phosphoenolpyruvate + Orthophosphate (R00199, EC 2.7.9.2). Catalysed by pyruvate, water dikinase: ppsA1 (CGUA_10365), cmdD (CGUA_10370).
3. Phosphoenolpyruvate => Oxaloacetate. Orthophosphate + Oxaloacetate <=> H2O + Phosphoenolpyruvate + CO2 (R00345, EC 4.1.1.31). Catalysed by phosphoenolpyruvate carboxylase: ppc (CGUA_00945).
* Alternative to steps 2-3: Pyruvate => Oxaloacetate. ATP + Pyruvate + HCO3- <=> ADP + Orthophosphate + Oxaloacetate (R00344, EC 6.4.1.1). Catalysed by pyruvate carboxylase: cfiB (CGUA_03185).
4. Oxaloacetate <=> (S)-Malate. Reaction R00342 (mdh), as in step 10 of module M00009.
5. (S)-Malate <=> Fumarate. Reaction R01082 (fumC), as in step 9 of module M00009.
6. Fumarate <=> Succinate. Reaction R02164 (frdA, frdB, CGUA_01410), as in step 8 of module M00009.
7. Succinate <=> Succinyl-CoA. Reaction R00405 (sucD, sucC), as in step 7 of module M00009.
8. Succinyl-CoA <=> 2-Oxoglutarate. Reaction R01197. No gene is listed for this step.
9. 2-Oxoglutarate <=> Isocitrate. Reaction R00267 (icd), as in step 3 of module M00009.
10. Isocitrate => cis-Aconitate. Reaction R01900 (acn), as in step 2 of module M00009.
11. cis-Aconitate => Citrate. Reaction R01325 (acn), as in step 2 of module M00009.
12. Citrate => (3S)-Citryl-CoA. Reaction R01322. No gene is listed for this step.
13. (3S)-Citryl-CoA => Oxaloacetate + Acetyl-CoA. Reaction R00354. No gene is listed for this step.

Further reactions:
* Acetyl-CoA => Malonyl-CoA. ATP + Acetyl-CoA + HCO3- <=> ADP + Orthophosphate + Malonyl-CoA (R00742, EC 6.4.1.2). Catalysed by acetyl-CoA/propionyl-CoA/long-chain acyl-CoA carboxylase, biotin carboxylase, biotin carboxyl carrier protein: accA1 (CGUA_03205).
* Propanoyl-CoA => (S)-Methylmalonyl-CoA. ATP + Propanoyl-CoA + HCO3- <=> ADP + Orthophosphate + (S)-Methylmalonyl-CoA (R01859, EC 6.4.1.3). Catalysed by acetyl-CoA/propionyl-CoA/long-chain acyl-CoA carboxylase, biotin carboxylase, biotin carboxyl carrier protein: accA1; propionyl-CoA/long-chain acyl-CoA carboxylase carboxyl transferase subunit: accD1 (CGUA_03245), accD2 (CGUA_03250); acyl-CoA carboxylase epsilon subunit: CGUA_03240.
* Crotonoyl-CoA <=> (S)-3-Hydroxybutanoyl-CoA. (S)-3-Hydroxybutanoyl-CoA <=> Crotonoyl-CoA + H2O (R03026, EC 4.2.1.150). Catalysed by short-chain-enoyl-CoA hydratase: echA1 (CGUA_01805).
* (S)-3-Hydroxybutanoyl-CoA <=> Acetoacetyl-CoA. (S)-3-Hydroxybutanoyl-CoA + NAD+ <=> Acetoacetyl-CoA + NADH + H+ (R01975, EC 1.1.1.35). Catalysed by 3-hydroxyacyl-CoA dehydrogenase: fadN (CGUA_04395).
* Acetoacetyl-CoA <=> Acetyl-CoA. 2 Acetyl-CoA <=> CoA + Acetoacetyl-CoA (R00238, EC 2.3.1.9). Catalysed by acetyl-CoA C-acetyltransferase: bktB (CGUA_01830), fadI (CGUA_08260), pcaF2 (CGUA_10335).
* Hydrogen peroxide => Oxygen. 2 Hydrogen peroxide <=> Oxygen + 2 H2O (R00009, EC 1.11.1.6). Catalysed by catalase: katA (CGUA_01020), katE (CGUA_11350).
* Glycine => L-Serine. 5,10-Methylenetetrahydrofolate + Glycine + H2O <=> Tetrahydrofolate + L-Serine (R00945, EC 2.1.2.1). Catalysed by glycine hydroxymethyltransferase: glyA1 (CGUA_04565).
* (S)-Malate <=> Pyruvate. (S)-Malate + NAD+ <=> Pyruvate + CO2 + NADH + H+ (R00214, EC 1.1.1.38). Catalysed by malate dehydrogenase (oxaloacetate-decarboxylating): CGUA_00490.
* Formate + Tetrahydrofolate => 10-Formyltetrahydrofolate. Tetrahydrofolate + Formate + ATP <=> ADP + Orthophosphate + 10-Formyltetrahydrofolate (R00943, EC 6.3.4.3). Catalysed by formate--tetrahydrofolate ligase: fhs (CGUA_06705).
* 10-Formyltetrahydrofolate => 5,10-Methenyltetrahydrofolate. 5,10-Methenyltetrahydrofolate + H2O <=> 10-Formyltetrahydrofolate + H+ (R01655, EC 3.5.4.9). Catalysed by methylenetetrahydrofolate dehydrogenase (NADP+) / methenyltetrahydrofolate cyclohydrolase: folD (CGUA_02970).
* 5,10-Methenyltetrahydrofolate => 5,10-Methylenetetrahydrofolate. 5,10-Methylenetetrahydrofolate + NADP+ <=> 5,10-Methenyltetrahydrofolate + NADPH (R01220, EC 1.5.1.5). Catalysed by methylenetetrahydrofolate dehydrogenase (NADP+) / methenyltetrahydrofolate cyclohydrolase: folD.
* 5,10-Methylenetetrahydrofolate => 5-Methyltetrahydrofolate. 5-Methyltetrahydrofolate + NAD+ <=> 5,10-Methylenetetrahydrofolate + NADH + H+ (R07168, EC 1.5.1.54). Catalysed by methylenetetrahydrofolate reductase (NADH): metF (CGUA_00130).
* Propanoyl-CoA => Propenoyl-CoA. Propanoyl-CoA + Oxygen <=> Propenoyl-CoA + Hydrogen peroxide (R12356, EC 1.3.3.6). Catalysed by acyl-CoA oxidase: mmgC2 (CGUA_08255).
* D-Ribose 5-phosphate <=> 5-Phospho-alpha-D-ribose 1-diphosphate. ATP + D-Ribose 5-phosphate <=> AMP + 5-Phospho-alpha-D-ribose 1-diphosphate (R01049, EC 2.7.6.1). Catalysed by ribose-phosphate pyrophosphokinase: prs (CGUA_04400).
* Pyruvate => Acetyl-CoA. Pyruvate + CoA + NAD+ <=> Acetyl-CoA + CO2 + NADH + H+ (R00209, EC 1.2.1.104). Catalysed by pyruvate dehydrogenase E1 component: aceE (CGUA_09160); dihydrolipoyl dehydrogenase: lpd; pyruvate dehydrogenase E2 component (dihydrolipoyllysine-residue acetyltransferase): aceF (CGUA_08905).
* Butanoyl-CoA => Crotonoyl-CoA. Butanoyl-CoA + FAD <=> FADH2 + Crotonoyl-CoA (R01175, EC 1.3.3.6). Catalysed by acyl-CoA oxidase: mmgC2.
* (S)-3-Hydroxybutanoyl-CoA <=> Acetoacetyl-CoA. (S)-3-Hydroxybutanoyl-CoA + NADP+ <=> Acetoacetyl-CoA + NADPH + H+ (R01976, EC 1.1.1.157). Catalysed by 3-hydroxybutyryl-CoA dehydrogenase: mmgB1 (CGUA_01810), mmgB2 (CGUA_09615).
* 2-Oxoglutarate => Succinyl-CoA. 2-Oxoglutarate + CoA + NAD+ <=> Succinyl-CoA + CO2 + NADH + H+ (R08549, EC 1.2.1.105). Catalysed by dihydrolipoyl dehydrogenase: lpd; multifunctional 2-oxoglutarate metabolism enzyme: odhA.
* alpha-D-Glucose 6-phosphate <=> beta-D-Fructose 6-phosphate (R02740, EC 5.3.1.9). Catalysed by glucose-6-phosphate isomerase: pgi.
* L-Serine => Ammonia + Pyruvate. L-Serine <=> Pyruvate + Ammonia (R00220, EC 4.3.1.17, 4.3.1.19). Catalysed by L-serine dehydratase: tdcG (CGUA_04320); threonine dehydratase: ilvA (CGUA_08570).
* Formate => CO2. Formate + NAD+ <=> H+ + CO2 + NADH (R00519, EC 1.17.1.9). Catalysed by formate dehydrogenase major subunit: fdhA (CGUA_04845), fdoG (CGUA_04850); formate dehydrogenase iron-sulfur subunit: fdnH (CGUA_04855).
* D-Gluconic acid => 6-Phospho-D-gluconate. ATP + D-Gluconic acid <=> ADP + 6-Phospho-D-gluconate (R01737, EC 2.7.1.12). Catalysed by gluconokinase: gntK (CGUA_10800); gluconokinase: xylB2 (CGUA_12855).

Modules complete in this genome:
* Serine biosynthesis, glycerate-3P => serine (M00020)
* Cysteine biosynthesis, serine => cysteine (M00021)
* Citrate cycle, first carbon oxidation, oxaloacetate => 2-oxoglutarate (M00010)
* Citrate cycle, second carbon oxidation, 2-oxoglutarate => oxaloacetate (M00011)
* Glyoxylate cycle (M00012)
* Glycolysis, core module involving three-carbon compounds (M00002)
* Pentose phosphate pathway (Pentose phosphate cycle) (M00004)
* PRPP biosynthesis, ribose-5P => PRPP (M00005)
* Pentose phosphate pathway, oxidative phase, glucose-6P => ribulose-5P (M00006)
* Glycolysis (Embden-Meyerhof pathway), glucose => pyruvate (M00001)
* Pentose phosphate pathway, non-oxidative phase, fructose-6P => ribose-5P (M00007)
* Citrate cycle (TCA cycle, Krebs cycle) (M00009)
* Glycine cleavage system (M00621)
* Phosphate acetyltransferase-acetate kinase pathway, acetyl-CoA => acetate (M00579)
* CAM (Crassulacean acid metabolism), dark (M00168)
* Pyruvate oxidation, pyruvate => acetyl-CoA (M00307)
* Methylcitrate cycle (M00982)
